Path2Models BMID000000140734: Nitrogen metabolism
Organism: Sinorhizobium meliloti (strain AK83)
21 reactions and 69 genes.
The model assigns no subsystems; reactions are grouped by the KEGG pathway of their KEGG reaction, so a group may be only a fragment of its pathway. Arrows are two-way because the pipeline did not curate directions.

1. L-Glutamate:ammonia ligase (ADP-forming), EC 6.3.1.2
   H(+) + L-glutamine zwitterion + ADP + phosphate <-> NH4(+) + ATP + L-glutamate  (intracellular)
   Genes: Sinme_0399 or Sinme_1542 or Sinme_2193 or Sinme_2556 or Sinme_2630 or Sinme_3421 or Sinme_4297 or Sinme_1691 or MetaCyc_GJDT_6797_MONOMER or MetaCyc_GJDT_1568_MONOMER or MetaCyc_GJDT_2666_MONOMER or MetaCyc_GJDT_6778_MONOMER or MetaCyc_GJDT_4362_MONOMER or MetaCyc_GJDT_2229_MONOMER or MetaCyc_GJDT_3482_MONOMER

2. L-Glutamate:NADP+ oxidoreductase (transaminating), EC 1.4.1.13
   H(+) + 2-oxoglutarate + L-glutamine zwitterion + NADPH <-> NADP(+) + 2 L-glutamate  (intracellular)
   Genes: Sinme_2495 or Sinme_2865 or Sinme_2866 or Sinme_2370 or Sinme_3283 or Sinme_3311 or Sinme_5372 or Sinme_5759 or Sinme_6487 or Sinme_6917 or Sinme_3710 or Sinme_4376 or Sinme_6913 or MetaCyc_GJDT_2910_MONOMER or MetaCyc_GJDT_3481_MONOMER

3. L-glutamate:NAD+ oxidoreductase (transaminating), EC 1.4.1.14
   H(+) + NADH(2-) + 2-oxoglutarate + L-glutamine zwitterion <-> NAD(+) + 2 L-glutamate  (intracellular)
   Genes: Sinme_2495 or Sinme_2865 or Sinme_2866 or Sinme_2370 or Sinme_3283 or Sinme_3311 or Sinme_5372 or Sinme_5759 or Sinme_6487 or Sinme_6917 or Sinme_3710 or Sinme_4376 or Sinme_6913

4. L-glutamate:NAD+ oxidoreductase (deaminating), EC 1.4.1.2, 1.4.1.3, 1.4.1.4
   H2O + NAD(+) + L-glutamate <-> H(+) + NADH(2-) + NH4(+) + 2-oxoglutarate  (intracellular)
   Genes: Sinme_3311 or Sinme_5372 or Sinme_6487 or Sinme_2370 or Sinme_2495 or Sinme_2865 or Sinme_2866 or Sinme_3283 or Sinme_5759 or Sinme_6917 or MetaCyc_GJDT_3366_MONOMER

5. L-Glutamate:NADP+ oxidoreductase (deaminating), EC 1.4.1.13, 1.4.1.2, 1.4.1.3, 1.4.1.4
   H2O + NADP(+) + L-glutamate <-> H(+) + NH4(+) + 2-oxoglutarate + NADPH  (intracellular)
   Genes: Sinme_5372 or Sinme_6487 or Sinme_2370 or Sinme_2495 or Sinme_2865 or Sinme_2866 or Sinme_3283 or Sinme_3311 or Sinme_5759 or Sinme_6917 or MetaCyc_GJDT_6481_MONOMER or MetaCyc_GJDT_6550_MONOMER or MetaCyc_GJDT_5438_MONOMER or MetaCyc_GJDT_2910_MONOMER or MetaCyc_GJDT_3481_MONOMER

6. L-glutamate:ferredoxin oxidoreductase (transaminating), EC 1.4.7.1
   2 H(+) + 2 reduced ferredoxin + 2-oxoglutarate + L-glutamine zwitterion <-> 2 oxidized ferredoxin + 2 L-glutamate  (intracellular)
   Genes: MetaCyc_GJDT_6796_MONOMER or MetaCyc_GJDT_2911_MONOMER

7. reduced ferredoxin:dinitrogen oxidoreductase (ATP-hydrolysing), EC 1.18.6.1
   8 H(+) + 8 reduced ferredoxin + 16 H2O + 16 ATP + dinitrogen <-> 2 NH4(+) + 8 oxidized ferredoxin + 16 ADP + 16 phosphate + H2  (intracellular)
   Genes: Sinme_6350 or Sinme_6351 or Sinme_6352 or MetaCyc_GJDT_6381_MONOMER or MetaCyc_GJDT_6412_MONOMER or MetaCyc_GJDT_6413_MONOMER or MetaCyc_GJDT_6414_MONOMER

8. nitrite:ferredoxin oxidoreductase, EC 1.7.7.2
   nitrite + 2 oxidized ferredoxin + H2O <-> 2 reduced ferredoxin + nitrate  (intracellular)
   Genes: Sinme_4606 or Sinme_5890 or Sinme_5891 or MetaCyc_GJDT_5958_MONOMER

9. Ammonia:ferredoxin oxidoreductase, EC 1.7.7.1
   7 H(+) + nitrite + 6 reduced ferredoxin <-> NH4(+) + 6 oxidized ferredoxin + 2 H2O  (intracellular)
   Genes: Sinme_4607 or Sinme_4608 or MetaCyc_GJDT_1291_MONOMER

10. NIRBD-RXN.c, EC 1.6.6.-, 1.7.1.4
   5 H(+) + 3 NADH(2-) + nitrite <-> NH4(+) + 2 H2O + 3 NAD(+)  (intracellular)
   Genes: Sinme_4607 or Sinme_4608

11. nitrite:NAD+ oxidoreductase, EC 1.17.3.2, 1.7.1.1, 1.7.1.2
   H(+) + NADH(2-) + nitrate <-> nitrite + H2O + NAD(+)  (intracellular)
   Genes: Sinme_4606 or Sinme_5890 or Sinme_5891

12. nitrite:acceptor oxidoreductase, EC 1.7.99.4
   nitrite + H2O + an oxidized electron acceptor <-> nitrate + AH2  (intracellular)
   Genes: Sinme_4606 or Sinme_5890 or Sinme_5891 or MetaCyc_GJDT_5958_MONOMER or MetaCyc_GJDT_4672_MONOMER or MetaCyc_GJDT_5571_MONOMER or MetaCyc_GJDT_5955_MONOMER or MetaCyc_GJDT_985_MONOMER

13. nitrite:NADP+ oxidoreductase, EC 1.7.1.1, 1.7.1.2, 1.7.1.3
   H(+) + nitrate + NADPH <-> nitrite + H2O + NADP(+)  (intracellular)
   Genes: Sinme_4606 or Sinme_5890 or Sinme_5891 or MetaCyc_GJDT_5958_MONOMER

14. Nitrite reductase (NAD(P)H), EC 1.7.1.4
   5 H(+) + nitrite + 3 NADPH <-> NH4(+) + 2 H2O + 3 NADP(+)  (intracellular)
   Genes: Sinme_4607 or Sinme_4608 or MetaCyc_GJDT_4673_MONOMER or MetaCyc_GJDT_4674_MONOMER

15. Reduced flavodoxin:dinitrogen oxidoreductase (ATP-hydrolysing), EC 1.19.6.1
   H2O + ATP + 6 a reduced flavodoxin + dinitrogen <-> 2 NH4(+) + 6 an oxidized flavodoxin + ADP + phosphate  (intracellular)
   Genes: Sinme_6350 or Sinme_6351 or Sinme_6352

16. ammonia:ferricytochrome-c oxidoreductase, EC 1.7.2.2
   6 H(+) + nitrite + 6 ferrocytochrome c <-> NH4(+) + 2 H2O + 6 ferricytochrome c  (intracellular)
   Genes: Sinme_4607 or Sinme_4608

17. Formamide amidohydrolase, EC 3.5.1.49
   formamide + H2O <-> NH4(+) + formate  (intracellular)
   Genes: MetaCyc_GJDT_1954_MONOMER

18. Carbon-dioxide:ammonia ligase (ADP-forming,carbamate-phosphorylating), EC 6.3.4.16
   3 H(+) + carbamoyl phosphate(2-) + 2 ADP + phosphate <-> CO(2) + NH4(+) + H2O + 2 ATP  (intracellular)
   Genes: MetaCyc_GJDT_1492_MONOMER

19. carbonate hydro-lyase (carbon-dioxide-forming), EC 1.6.5.4, 4.2.1.1
   H(+) + bicarbonate <-> CO(2) + H2O  (intracellular)
   Genes: Sinme_3309 or Sinme_5480 or Sinme_5598 or Sinme_6543 or MetaCyc_GJDT_5546_MONOMER or MetaCyc_GJDT_5663_MONOMER or MetaCyc_GJDT_6606_MONOMER or MetaCyc_GJDT_3364_MONOMER

20. Nitrile aminohydrolase, EC 3.5.5.1, 3.5.5.2, 3.5.5.5, 3.5.5.7
   2 H2O + a nitrile <-> NH4(+) + fatty acid anion  (intracellular)
   Genes: MetaCyc_GJDT_2581_MONOMER or MetaCyc_GJDT_2714_MONOMER

21. ethylnitronate:oxygen 2-oxidoreductase (nitrite-forming), EC 1.13.12.16
   H(+) + nitrite + H2O + flavin mononucleotide + acetaldehyde <-> FMNH2 + nitroethane + dioxygen  (intracellular)
   Genes: Sinme_0150

Genes: Sinme_2495, Sinme_2865, Sinme_2866, Sinme_2370, Sinme_3283, Sinme_3311, Sinme_5372, Sinme_5759, Sinme_6487, Sinme_6917, Sinme_3710, Sinme_4376, Sinme_6913, MetaCyc_GJDT_2910_MONOMER, MetaCyc_GJDT_3481_MONOMER, MetaCyc_GJDT_3366_MONOMER, MetaCyc_GJDT_6481_MONOMER, MetaCyc_GJDT_6550_MONOMER, MetaCyc_GJDT_5438_MONOMER, Sinme_0399, Sinme_1542, Sinme_2193, Sinme_2556, Sinme_2630, Sinme_3421, Sinme_4297, Sinme_1691, MetaCyc_GJDT_6797_MONOMER, MetaCyc_GJDT_1568_MONOMER, MetaCyc_GJDT_2666_MONOMER, MetaCyc_GJDT_6778_MONOMER, MetaCyc_GJDT_4362_MONOMER, MetaCyc_GJDT_2229_MONOMER, MetaCyc_GJDT_3482_MONOMER, Sinme_4606, Sinme_5890, Sinme_5891, MetaCyc_GJDT_5958_MONOMER, MetaCyc_GJDT_4672_MONOMER, MetaCyc_GJDT_5571_MONOMER, MetaCyc_GJDT_5955_MONOMER, MetaCyc_GJDT_985_MONOMER, Sinme_0150, Sinme_4607, Sinme_4608, MetaCyc_GJDT_4673_MONOMER, MetaCyc_GJDT_4674_MONOMER, Sinme_6350, Sinme_6351, Sinme_6352, MetaCyc_GJDT_6381_MONOMER, MetaCyc_GJDT_6412_MONOMER, MetaCyc_GJDT_6413_MONOMER, MetaCyc_GJDT_6414_MONOMER, Sinme_3309, Sinme_5480, Sinme_5598, Sinme_6543, MetaCyc_GJDT_5546_MONOMER, MetaCyc_GJDT_5663_MONOMER, MetaCyc_GJDT_6606_MONOMER, MetaCyc_GJDT_3364_MONOMER, MetaCyc_GJDT_1291_MONOMER, MetaCyc_GJDT_1954_MONOMER, MetaCyc_GJDT_1492_MONOMER, MetaCyc_GJDT_2581_MONOMER, MetaCyc_GJDT_2714_MONOMER, MetaCyc_GJDT_6796_MONOMER, MetaCyc_GJDT_2911_MONOMER